Styrene degradation in Paenibacillus polymyxa (strain SC2)
Subsystem of Path2Models BMID000000140438, a genome-scale metabolic model of Paenibacillus polymyxa (strain SC2). It holds 3 reactions and 4 genes.
The model assigns no subsystems; reactions are grouped by the KEGG pathway of their KEGG reaction, so a group may be only a fragment of its pathway. Arrows are two-way because the pipeline did not curate directions.

reaction | equation | compartment | EC | gene rule | PMID
2-phenylacetamide amidohydrolase | H(+) + H2O + 2-phenylacetamide <-> H(+) + NH4(+) + phenylacetate | intracellular | 3.5.1.4 | PPSC2_c1652 or PPSC2_c2598 | -
R05551 | H2O + acrylamide <-> acrylate + NH4(+) | intracellular | 3.5.1.4, 3.5.1.49 | PPSC2_c1652 or PPSC2_c2598 | -
4-fumarylacetoacetate fumarylhydrolase | H2O + 4-fumarylacetoacetate(2-) <-> H(+) + acetoacetate + fumarate(2-) | intracellular | 3.7.1.2 | MetaCyc_GBY1_698_MONOMER or MetaCyc_GBY1_1970_MONOMER | -